One carbon pool by folate in Enterobacter cloacae UCI 24
Subsystem of 1400147.3 (emmamglass/ProbioticsAndWomensHealth), a genome-scale metabolic model of Enterobacter cloacae UCI 24. It holds 14 reactions and 16 genes.
The model file names no subsystems; reactions are grouped by the subsystem or pathway that their identifiers have in BiGG, VMH, KEGG or MetaCyc, so a group may be only a fragment of its pathway.
Identifiers like lpil:LIP_0154 are KEGG genes, often of other species, which seem to stand in for this genome's matching genes.

- 5-Formyltetrahydrofolate + ATP → ADP + Phosphate + 5-10-Methenyltetrahydrofolate in the cytosol. 5-Formyltetrahydrofolate Cyclo-Ligase (EC 6.3.3.2), encoded by lpil:LIP_0154 or ecln:ECNIH4_04375 or thef:E1B22_06155.
- Tetrahydrofolate + N-Formyl-GAR + 2 H+ ⇌ 5-10-Methenyltetrahydrofolate + GAR + H2O in the cytosol. N2-Formyl-N1-(5-phospho-D-ribosyl)glycinamide formyltransferase (EC 2.1.2.2), encoded by ecln:ECNIH4_09330 or ecln:ECNIH4_06460.
- H+ + 10-Formyltetrahydrofolate ⇌ H2O + 5-10-Methenyltetrahydrofolate in the cytosol. Methenyltetrahydrofolate Cyclohydrolase (EC 3.5.4.9), encoded by ecln:ECNIH4_17170.
- NADPH + 5-10-Methenyltetrahydrofolate ⇌ NADP + 5-10-Methylenetetrahydrofolate in the cytosol. Methylenetetrahydrofolate Dehydrogenase (Nadp+) (EC 1.5.1.5), encoded by ecln:ECNIH4_17170.
- NADH + H+ + 5-10-Methylenetetrahydrofolate ⇌ 5-Methyltetrahydrofolate + NAD in the cytosol. 5-Methyltetrahydrofolate:Nad+ Oxidoreductase (EC 1.5.1.20), encoded by ecln:ECNIH4_22180 or bbar:RHAL1_02630.
- NADPH + H+ + 5-10-Methylenetetrahydrofolate ⇌ NADP + 5-Methyltetrahydrofolate in the cytosol. 5,10-methylenetetrahydrofolate reductase (FADH)-(NADP) (EC 1.5.1.20), encoded by ecln:ECNIH4_22180 or bbar:RHAL1_02630.
- H+ + 5-Formyltetrahydrofolate → H2O + 5-10-Methenyltetrahydrofolate in the cytosol. RXN-6321 (EC 2.1.2.10), encoded by bsed:DN745_17140 or ecln:ECNIH4_04405.
- L-Methionyl-tRNA + 10-Formyltetrahydrofolate ⇌ N-Formylmethionyl-tRNA + H+ + Tetrahydrofolate in the cytosol. 10-Formyltetrahydrofolate:L-methionyl-tRNA N-formyltransferase (EC 2.1.2.9), encoded by para:BTO02_28405 or tmr:Tmar_0918 or eno:ECENHK_20140.
- Folate + 2 NADPH + 2 H+ ⇌ 2 NADP + Tetrahydrofolate in the cytosol. 5,6,7,8-Tetrahydrofolate:Nadp+ Oxidoreductase (EC 1.5.1.3), encoded by this:HZT40_08735 or ecln:ECNIH4_19365.
- NADP + Tetrahydrofolate ⇌ NADPH + H+ + Dihydrofolate in the cytosol. 5,6,7,8-tetrahydrofolate:NADP+ oxidoreductase (EC 1.5.1.3), encoded by this:HZT40_08735 or ecln:ECNIH4_19365 or ecln:ECNIH4_12880.
- Dihydrofolate + NAD ⇌ NADH + H+ + Folate in the cytosol. Dihydrofolate:NAD+ oxidoreductase (EC 1.5.1.3), encoded by this:HZT40_08735 or ecln:ECNIH4_19365.
- 2 NAD + Tetrahydrofolate ⇌ 2 NADH + 2 H+ + Folate in the cytosol. 5,6,7,8-Tetrahydrofolate:NAD+ oxidoreductase (EC 1.5.1.3), encoded by this:HZT40_08735 or ecln:ECNIH4_19365.
- NADP + Dihydrofolate ⇌ NADPH + H+ + Folate in the cytosol. Dihydrofolate:NADP+ oxidoreductase (EC 1.5.1.3), encoded by this:HZT40_08735 or ecln:ECNIH4_19365.
- NADH + H+ + Dihydrofolate ⇌ NAD + Tetrahydrofolate in the cytosol. 5,6,7,8-Tetrahydrofolate:NAD+ oxidoreductase (EC 1.5.1.3), encoded by this:HZT40_08735 or ecln:ECNIH4_19365 or ecln:ECNIH4_12880.